Model Exported from COBRA Toolbox (hongzhonglu/yeast_GEM_multi_omics_analysis): Sphingoglycolipid metabolism
Organism: Saccharomyces cerevisiae S288C
14 reactions and 6 genes.

reaction | equation | compartment | EC | gene rule | PMID
MIPC synthase | GDP-alpha-D-mannose + inositol-P-ceramide A (C26) -> GDP + H+ + mannosylinositol phosphorylceramide A (C26) | cytoplasm | - | (CSG2 [YBR036C] and CSH1 [YBR161W]) or (CSG2 [YBR036C] and SUR1 [YPL057C]) | -
MIPC synthase | GDP-alpha-D-mannose + inositol-P-ceramide B' (C24) -> GDP + H+ + mannosylinositol phosphorylceramide B' (C24) | cytoplasm | - | (CSG2 [YBR036C] and CSH1 [YBR161W]) or (CSG2 [YBR036C] and SUR1 [YPL057C]) | -
MIPC synthase | GDP-alpha-D-mannose + inositol-P-ceramide B' (C26) -> GDP + H+ + mannosylinositol phosphorylceramide B' (C26) | cytoplasm | - | (CSG2 [YBR036C] and CSH1 [YBR161W]) or (CSG2 [YBR036C] and SUR1 [YPL057C]) | -
MIPC synthase | GDP-alpha-D-mannose + inositol-P-ceramide B (C24) -> GDP + H+ + mannosylinositol phosphorylceramide B (C24) | cytoplasm | - | (CSG2 [YBR036C] and CSH1 [YBR161W]) or (CSG2 [YBR036C] and SUR1 [YPL057C]) | -
MIPC synthase | GDP-alpha-D-mannose + inositol-P-ceramide B (C26) -> GDP + H+ + mannosylinositol phosphorylceramide B (C26) | cytoplasm | - | (CSG2 [YBR036C] and CSH1 [YBR161W]) or (CSG2 [YBR036C] and SUR1 [YPL057C]) | -
MIPC synthase | GDP-alpha-D-mannose + inositol-P-ceramide C (C24) -> GDP + H+ + mannosylinositol phosphorylceramide C (C24) | cytoplasm | - | (CSG2 [YBR036C] and CSH1 [YBR161W]) or (CSG2 [YBR036C] and SUR1 [YPL057C]) | -
MIPC synthase | GDP-alpha-D-mannose + inositol-P-ceramide D (C24) -> GDP + H+ + mannosylinositol phosphorylceramide D (C24) | cytoplasm | - | (CSG2 [YBR036C] and CSH1 [YBR161W]) or (CSG2 [YBR036C] and SUR1 [YPL057C]) | -
MIPC synthase | GDP-alpha-D-mannose + inositol-P-ceramide D (C26) -> GDP + H+ + mannosylinositol phosphorylceramide D (C26) | cytoplasm | - | (CSG2 [YBR036C] and CSH1 [YBR161W]) or (CSG2 [YBR036C] and SUR1 [YPL057C]) | -
IPC synthase (PI (1-16:1, 2-16:1) ceramide-1 (C24)) | ceramide-1 (C24) + 1-phosphatidyl-1D-myo-inositol (1-16:1, 2-16:1) -> inositol-P-ceramide A (C24) + diglyceride (1-16:1, 2-16:1) | cytoplasm | - | KEI1 [YDR367W] and AUR1 [YKL004W] | -
MIPC synthase | GDP-alpha-D-mannose + inositol-P-ceramide A (C24) -> GDP + H+ + mannosylinositol phosphorylceramide A (C24) | cytoplasm | - | (CSG2 [YBR036C] and CSH1 [YBR161W]) or (CSG2 [YBR036C] and SUR1 [YPL057C]) | -
inositolphosphotransferase (PI (1-16:1, 2-16:1) MIPC-A (C24)) | mannosylinositol phosphorylceramide A (C24) + 1-phosphatidyl-1D-myo-inositol (1-16:1, 2-16:1) -> inositol phosphomannosylinositol phosphoceramide A (C24) + diglyceride (1-16:1, 2-16:1) | cytoplasm | - | IPT1 [YDR072C] | -
IPC synthase (PI (1-16:0, 2-18:1) ceramide-1 (C24)) | ceramide-1 (C24) + 1-phosphatidyl-1D-myo-inositol (1-16:0, 2-18:1) -> inositol-P-ceramide A (C24) + diglyceride (1-16:0, 2-18:1) | cytoplasm | - | KEI1 [YDR367W] and AUR1 [YKL004W] | -
IPC synthase (PI (1-18:0, 2-16:1) ceramide-3 (C26)) | ceramide-3 (C26) + 1-phosphatidyl-1D-myo-inositol (1-18:0, 2-16:1) -> inositol-P-ceramide C (C26) + diglyceride (1-18:0, 2-16:1) | cytoplasm | - | KEI1 [YDR367W] and AUR1 [YKL004W] | -
MIPC synthase | GDP-alpha-D-mannose + inositol-P-ceramide C (C26) -> GDP + H+ + mannosylinositol phosphorylceramide C (C26) | cytoplasm | - | (CSG2 [YBR036C] and CSH1 [YBR161W]) or (CSG2 [YBR036C] and SUR1 [YPL057C]) | -

Genes: CSG2, CSH1, SUR1, IPT1, KEI1, AUR1